Path2Models BMID000000140676: Phenylalanine, tyrosine and tryptophan biosynthesis
Organism: Pyrolobus fumarii (strain DSM 11204 / 1A)
29 reactions and 36 genes.
The model assigns no subsystems; reactions are grouped by the KEGG pathway of their KEGG reaction, so a group may be only a fragment of its pathway. Arrows are two-way because the pipeline did not curate directions.

1. L-serine hydro-lyase [adding 1-C-(indol-3-yl)glycerol 3-phosphate; L-tryptophan and glyceraldehyde-3-phosphate-forming], EC 4.2.1.20
   H2O + D-glyceraldehyde 3-phosphate + L-tryptophan zwitterion <-> L-serine + (1S,2R)-1-C-(indol-3-yl)glycerol 3-phosphate(2-)  (intracellular)
   Genes: trpA or PYRFU_RS05405

2. (1S,2R)-1-C-(indol-3-yl)glycerol 3-phosphate D-glyceraldehyde-3-phosphate-lyase, EC 4.1.2.8, 4.2.1.20
   indole + D-glyceraldehyde 3-phosphate <-> (1S,2R)-1-C-(indol-3-yl)glycerol 3-phosphate(2-)  (intracellular)
   Genes: trpA or MetaCyc_GHUY_1060_MONOMER

3. 1-(2-Carboxyphenylamino)-1-deoxy-D-ribulose-5-phosphate carboxy-lyase(cyclizing), EC 4.1.1.48
   H(+) + 1-(2-carboxylatophenylamino)-1-deoxy-D-ribulose 5-phosphate(3-) <-> CO(2) + H2O + (1S,2R)-1-C-(indol-3-yl)glycerol 3-phosphate(2-)  (intracellular)
   Genes: PYRFU_RS06835 or MetaCyc_GHUY_1435_MONOMER

4. prephenate hydro-lyase (decarboxylating; phenylpyruvate-forming), EC 1.3.1.12, 4.2.1.51, 4.2.1.91
   H(+) + prephenate <-> CO(2) + H2O + keto-phenylpyruvate  (intracellular)
   Genes: pheA or MetaCyc_GHUY_1304_MONOMER

5. L-arogenate hydro-lyase (decarboxylating; L-phenylalanine-forming), EC 4.2.1.51, 4.2.1.91
   H(+) + L-arogenate(1-) <-> CO(2) + H2O + L-phenylalanine  (intracellular)
   Genes: pheA

6. Prephenate:NAD+ oxidoreductase(decarboxylating), EC 1.3.1.12, 1.3.1.43, 1.3.1.52
   prephenate + NAD(+) <-> NADH(2-) + CO(2) + 3-(4-hydroxyphenyl)pyruvate  (intracellular)
   Genes: PYRFU_RS07240

7. L-tyrosine:2-oxoglutarate aminotransferase, EC 2.6.1.1, 2.6.1.5, 2.6.1.57, 2.6.1.9
   2-oxoglutarate + L-tyrosine zwitterion <-> 3-(4-hydroxyphenyl)pyruvate + L-glutamate  (intracellular)
   Genes: PYRFU_RS02975 or hisC

8. Prephenate:NADP+ oxidoreductase(decarboxylating), EC 1.3.1.13, 1.3.1.43
   CO(2) + 3-(4-hydroxyphenyl)pyruvate + NADPH <-> NADP(+) + prephenate  (intracellular)
   Genes: PYRFU_RS07240

9. Shikimate:NADP+ 3-oxidoreductase, EC 1.1.1.25, 1.1.1.282
   H(+) + NADPH + 3-Dehydroshikimate <-> NADP(+) + shikimate  (intracellular)
   Genes: aroE or MetaCyc_GHUY_822_MONOMER

10. ATP:shikimate 3-phosphotransferase, EC 2.7.1.71
   H(+) + 3-phosphoshikimate + ADP <-> ATP + shikimate  (intracellular)
   Genes: PYRFU_RS09240 or MetaCyc_GHUY_1930_MONOMER

11. Shikimate:pyrroloquinoline-quinone 3-oxidoreductase, EC 1.1.5.8, 1.1.99.25
   3-Dehydroshikimate + pyrroloquinoline quinol(3-) <-> pyrroloquinoline quinone + shikimate  (intracellular)
   Genes: aroE

12. shikimate:NAD+ 3-oxidoreductase, EC 1.1.1.-, 1.1.1.25, 1.1.1.282
   H(+) + NADH(2-) + 3-Dehydroshikimate <-> shikimate + NAD(+)  (intracellular)
   Genes: aroE

13. L-phenylalanine:NAD+ oxidoreductase (deaminating), EC 1.4.1.20, 1.4.1.9
   H2O + NAD(+) + L-phenylalanine <-> H(+) + NADH(2-) + NH4(+) + keto-phenylpyruvate  (intracellular)
   Genes: PYRFU_RS02975 or hisC

14. chorismate pyruvate-lyase (amino-accepting; anthranilate-forming), EC 4.1.3.27
   H(+) + anthranilate + H2O + pyruvate <-> NH4(+) + chorismate(2-)  (intracellular)
   Genes: PYRFU_RS05145 or PYRFU_RS05150

15. 5-O-(1-Carboxyvinyl)-3-phosphoshikimate phosphate-lyase (chorismate-forming), EC 4.2.3.5
   chorismate(2-) + phosphate <-> 5-O-(1-carboxylatovinyl)-3-phosphonatoshikimate  (intracellular)
   Genes: aroC or MetaCyc_GHUY_630_MONOMER

16. Phosphoenolpyruvate:3-phosphoshikimate 5-O-(1-carboxyvinyl)-transferase, EC 2.5.1.19
   3-phosphoshikimate + phosphoenolpyruvate <-> 5-O-(1-carboxylatovinyl)-3-phosphonatoshikimate + phosphate  (intracellular)
   Genes: PYRFU_RS00635 or PYRFU_RS04035 or MetaCyc_GHUY_128_MONOMER or MetaCyc_GHUY_847_MONOMER

17. Chorismate pyruvate-lyase (amino-accepting), EC 4.1.3.27
   H(+) + anthranilate + pyruvate + L-glutamate <-> chorismate(2-) + L-glutamine zwitterion  (intracellular)
   Genes: PYRFU_RS05145 or PYRFU_RS05150 or MetaCyc_GHUY_1072_MONOMER or MetaCyc_GHUY_1071_MONOMER

18. Chorismate pyruvatemutase, EC 5.4.99.5
   chorismate(2-) <-> prephenate  (intracellular)
   Genes: PYRFU_RS07240 or MetaCyc_GHUY_1516_MONOMER

19. L-Phenylalanine:oxygen oxidoreductase (deaminating), EC 1.4.3.2
   H2O + dioxygen + L-phenylalanine <-> NH4(+) + keto-phenylpyruvate + hydrogen peroxide  (intracellular)
   Genes: PYRFU_RS02975 or hisC

20. L-Tyrosine:oxygen oxidoreductase (deaminating), EC 1.4.3.2
   H(+) + H2O + dioxygen + L-tyrosine zwitterion <-> H(+) + NH4(+) + 3-(4-hydroxyphenyl)pyruvate + hydrogen peroxide  (intracellular)
   Genes: PYRFU_RS02975 or hisC

21. L-tyrosine:pyruvate aminotransferase, EC 2.6.1.58
   pyruvate + L-tyrosine zwitterion <-> 3-(4-hydroxyphenyl)pyruvate + L-alanine zwitterion  (intracellular)
   Genes: PYRFU_RS02975 or hisC

22. L-phenylalanine:pyruvate aminotransferase, EC 2.6.1.58
   pyruvate + L-phenylalanine <-> keto-phenylpyruvate + L-alanine zwitterion  (intracellular)
   Genes: PYRFU_RS02975 or hisC

23. L-Phenylalanine:2-oxoglutarate aminotransferase, EC 2.6.1.1, 2.6.1.24, 2.6.1.42, 2.6.1.5, 2.6.1.57, 2.6.1.58, 2.6.1.60, 2.6.1.7, 2.6.1.9
   2-oxoglutarate + L-phenylalanine <-> keto-phenylpyruvate + L-glutamate  (intracellular)
   Genes: hisC or PYRFU_RS02975

24. L-serine hydro-lyase (adding indole; L-tryptophan-forming), EC 4.2.1.122, 4.2.1.20
   H2O + L-tryptophan zwitterion <-> indole + L-serine  (intracellular)
   Genes: PYRFU_RS05405 or trpA or MetaCyc_GHUY_1123_MONOMER

25. Phosphoenolpyruvate:D-erythrose-4-phosphate C-(1-carboxyvinyl)transferase (phosphate hydrolysing, 2-carboxy-2-oxoethyl-forming), EC 2.5.1.54, 4.1.2.15
   H2O + D-erythrose 4-phosphate(2-) + phosphoenolpyruvate <-> 7-phospho-2-dehydro-3-deoxy-D-arabino-heptonate + phosphate  (intracellular)
   Genes: aroF or MetaCyc_GHUY_861_MONOMER

26. 2-Dehydro-3-deoxy-D-arabino-heptonate 7-phosphate phosphate-lyase (cyclyzing), EC 4.2.3.4, 4.6.1.3
   (-)-3-dehydroquinate + phosphate <-> 7-phospho-2-dehydro-3-deoxy-D-arabino-heptonate  (intracellular)
   Genes: PYRFU_RS07225 or MetaCyc_GHUY_228_MONOMER or MetaCyc_GHUY_1513_MONOMER

27. N-(5-Phospho-D-ribosyl)anthranilate:pyrophosphate phosphoribosyl-transferase, EC 2.4.2.18
   anthranilate + 5-phosphoribosyl diphosphate <-> diphosphate(3-) + N-(5-phosphonato-beta-D-ribosyl)anthranilate  (intracellular)
   Genes: trpD or MetaCyc_GHUY_1870_MONOMER

28. N-(5-Phospho-beta-D-ribosyl)anthranilate ketol-isomerase, EC 5.3.1.24
   N-(5-phosphonato-beta-D-ribosyl)anthranilate <-> 1-(2-carboxylatophenylamino)-1-deoxy-D-ribulose 5-phosphate(3-)  (intracellular)
   Genes: PYRFU_RS03015 or MetaCyc_GHUY_637_MONOMER

29. 3-Dehydroquinate hydro-lyase, EC 4.2.1.10
   H2O + 3-Dehydroshikimate <-> (-)-3-dehydroquinate  (intracellular)
   Genes: PYRFU_RS04235 or MetaCyc_GHUY_822_MONOMER

Genes: trpA, PYRFU_RS05405, PYRFU_RS02975, hisC, aroF, MetaCyc_GHUY_861_MONOMER, aroC, MetaCyc_GHUY_630_MONOMER, MetaCyc_GHUY_1060_MONOMER, MetaCyc_GHUY_1123_MONOMER, PYRFU_RS06835, MetaCyc_GHUY_1435_MONOMER, PYRFU_RS03015, MetaCyc_GHUY_637_MONOMER, trpD, MetaCyc_GHUY_1870_MONOMER, PYRFU_RS05145, PYRFU_RS05150, MetaCyc_GHUY_1072_MONOMER, MetaCyc_GHUY_1071_MONOMER, PYRFU_RS07240, MetaCyc_GHUY_1516_MONOMER, pheA, MetaCyc_GHUY_1304_MONOMER, PYRFU_RS00635, PYRFU_RS04035, MetaCyc_GHUY_128_MONOMER, MetaCyc_GHUY_847_MONOMER, PYRFU_RS09240, MetaCyc_GHUY_1930_MONOMER, aroE, MetaCyc_GHUY_822_MONOMER, PYRFU_RS04235, PYRFU_RS07225, MetaCyc_GHUY_228_MONOMER, MetaCyc_GHUY_1513_MONOMER